A KEGG organism pathway
Organism: Janthinobacterium sp. LM6 (Prokaryotes > Bacteria > Betaproteobacteria > Janthinobacterium) (part 1 of 2)
The steps and any description are KEGG's general ones. This genome's genes are matched to them by orthology.

Reaction sequence 1
1) L-Glutamate => L-Glutamyl-tRNA(Glu). tRNA(Glu) + L-Glutamate + ATP <=> L-Glutamyl-tRNA(Glu) + Diphosphate + AMP (R05578, EC 6.1.1.17). Catalysed by glutamyl-tRNA synthetase: BZG29_10475.
2) L-Glutamyl-tRNA(Glu) => (S)-4-Amino-5-oxopentanoate. L-Glutamyl-tRNA(Glu) + NADPH + H+ <=> (S)-4-Amino-5-oxopentanoate + tRNA(Glu) + NADP+ (R04109, EC 1.2.1.70). Catalysed by glutamyl-tRNA reductase: BZG29_01995.
3) (S)-4-Amino-5-oxopentanoate => 5-Aminolevulinate. 5-Aminolevulinate <=> (S)-4-Amino-5-oxopentanoate (R02272, EC 5.4.3.8). Catalysed by glutamate-1-semialdehyde 2,1-aminomutase: BZG29_25055.
4) 5-Aminolevulinate => Porphobilinogen. 2 5-Aminolevulinate <=> Porphobilinogen + 2 H2O (R00036, EC 4.2.1.24). Catalysed by porphobilinogen synthase: BZG29_16565.
5) Porphobilinogen => Hydroxymethylbilane. 4 Porphobilinogen + H2O <=> Hydroxymethylbilane + 4 Ammonia (R00084, EC 2.5.1.61). Catalysed by hydroxymethylbilane synthase: BZG29_09915.
6) Hydroxymethylbilane => Uroporphyrinogen III. Hydroxymethylbilane <=> Uroporphyrinogen III + H2O (R03165, EC 4.2.1.75). Catalysed by uroporphyrinogen-III synthase: BZG29_09920.
7) Uroporphyrinogen III => Coproporphyrinogen III. Uroporphyrinogen III <=> Coproporphyrinogen III + 4 CO2 (R03197, EC 4.1.1.37). Catalysed by uroporphyrinogen decarboxylase: BZG29_00480.
8) Coproporphyrinogen III => Protoporphyrinogen IX. Coproporphyrinogen III + Oxygen <=> Protoporphyrinogen IX + 2 CO2 + 2 H2O (R03220, EC 1.3.3.3). Catalysed by coproporphyrinogen III oxidase: BZG29_24070. Alternatively: Coproporphyrinogen III + 2 S-Adenosyl-L-methionine <=> Protoporphyrinogen IX + 2 CO2 + 2 L-Methionine + 2 5'-Deoxyadenosine (R06895, EC 1.3.98.3). Catalysed by oxygen-independent coproporphyrinogen III oxidase: BZG29_01140, BZG29_14255.
9) Protoporphyrinogen IX => Protoporphyrin. Protoporphyrinogen IX + 3 Acceptor <=> Protoporphyrin + 3 Reduced acceptor (R12605, EC 1.3.99.-). Catalysed by protoporphyrinogen IX oxidase: BZG29_26785.
10) Protoporphyrin => Heme. Protoporphyrin + Fe2+ <=> Heme + 2 H+ (R00310, EC 4.98.1.1). Catalysed by protoporphyrin/coproporphyrin ferrochelatase: BZG29_26505.

Reaction sequence 2
1) Cob(II)yrinate a,c diamide => Adenosyl cobyrinate a,c diamide. 2 ATP + 2 Cob(II)yrinate a,c diamide + [Reduced NADPH---hemoprotein reductase] <=> 2 Triphosphate + 2 Adenosyl cobyrinate a,c diamide + [Oxidized NADPH---hemoprotein reductase] (R12184, EC 2.5.1.17). Catalysed by cob(I)alamin adenosyltransferase: BZG29_05220; cob(I)alamin adenosyltransferase: BZG29_05795.
2) Adenosyl cobyrinate a,c diamide => Adenosyl cobyrinate hexaamide. Adenosyl cobyrinate a,c diamide + 4 L-Glutamine + 4 ATP + 4 H2O <=> Adenosyl cobyrinate hexaamide + 4 L-Glutamate + 4 Orthophosphate + 4 ADP (R05225, EC 6.3.5.10). Catalysed by adenosylcobyric acid synthase: BZG29_05765.
3) Adenosyl cobyrinate hexaamide => Adenosyl cobinamide. ATP + Adenosyl cobyrinate hexaamide + (R)-1-Aminopropan-2-ol <=> ADP + Orthophosphate + Adenosyl cobinamide (R07302, EC 6.3.1.10). Catalysed by cobalamin biosynthesis protein CobC: BZG29_05780; adenosylcobinamide-phosphate synthase: BZG29_05785, BZG29_07200.
4) Adenosyl cobinamide => Adenosyl cobinamide phosphate. Adenosyl cobinamide + ATP <=> Adenosyl cobinamide phosphate + ADP (R05221, EC 2.7.1.156). Catalysed by adenosylcobinamide kinase / adenosylcobinamide-phosphate guanylyltransferase: BZG29_05790. Alternatively: Adenosyl cobinamide + GTP <=> Adenosyl cobinamide phosphate + GDP (R06558, EC 2.7.1.156). Catalysed by adenosylcobinamide kinase / adenosylcobinamide-phosphate guanylyltransferase: BZG29_05790.
* Alternative to steps 3-4: Adenosyl cobyrinate hexaamide => Adenosyl cobinamide phosphate. Adenosyl cobyrinate hexaamide + D-1-Aminopropan-2-ol O-phosphate + ATP <=> Adenosyl cobinamide phosphate + ADP + Orthophosphate (R06529, EC 6.3.1.10). Catalysed by cobalamin biosynthesis protein CobC: BZG29_05780; adenosylcobinamide-phosphate synthase: BZG29_05785, BZG29_07200.
5) Adenosyl cobinamide phosphate => Adenosine-GDP-cobinamide. Adenosyl cobinamide phosphate + GTP <=> Adenosine-GDP-cobinamide + Diphosphate (R05222, EC 2.7.7.62). Catalysed by adenosylcobinamide kinase / adenosylcobinamide-phosphate guanylyltransferase: BZG29_05790.
6) New starting compound: Dimethylbenzimidazole => N1-(5-Phospho-alpha-D-ribosyl)-5,6-dimethylbenzimidazole. Nicotinate D-ribonucleotide + Dimethylbenzimidazole <=> Nicotinate + N1-(5-Phospho-alpha-D-ribosyl)-5,6-dimethylbenzimidazole + H+ (R04148, EC 2.4.2.21). Catalysed by nicotinate-nucleotide--dimethylbenzimidazole phosphoribosyltransferase: BZG29_05825.
7) N1-(5-Phospho-alpha-D-ribosyl)-5,6-dimethylbenzimidazole => alpha-Ribazole. N1-(5-Phospho-alpha-D-ribosyl)-5,6-dimethylbenzimidazole + H2O <=> alpha-Ribazole + Orthophosphate (R04594, EC 3.1.3.73). Catalysed by alpha-ribazole phosphatase: BZG29_05815.
8) Adenosine-GDP-cobinamide + alpha-Ribazole => Cobamide coenzyme. Cobamide coenzyme + GMP <=> Adenosine-GDP-cobinamide + alpha-Ribazole (R05223, EC 2.7.8.26). Catalysed by adenosylcobinamide-GDP ribazoletransferase: BZG29_05820.

Reaction sequence 3
1) GTP => 2,5-Diamino-6-(5-phospho-D-ribosylamino)pyrimidin-4(3H)-one. GTP + 4 H2O <=> Formate + 2,5-Diamino-6-(5-phospho-D-ribosylamino)pyrimidin-4(3H)-one + 2 Orthophosphate (R00425, EC 3.5.4.25). Catalysed by GTP cyclohydrolase II: BZG29_20575; 3,4-dihydroxy 2-butanone 4-phosphate synthase / GTP cyclohydrolase II: BZG29_08990.
2) 2,5-Diamino-6-(5-phospho-D-ribosylamino)pyrimidin-4(3H)-one => 5-Amino-6-(5'-phosphoribosylamino)uracil. 2,5-Diamino-6-(5-phospho-D-ribosylamino)pyrimidin-4(3H)-one + H2O <=> 5-Amino-6-(5'-phosphoribosylamino)uracil + Ammonia (R03459, EC 3.5.4.26). Catalysed by diaminohydroxyphosphoribosylaminopyrimidine deaminase / 5-amino-6-(5-phosphoribosylamino)uracil reductase: BZG29_08970.
3) 5-Amino-6-(5'-phosphoribosylamino)uracil => 5-Amino-6-(5'-phospho-D-ribitylamino)uracil. 5-Amino-6-(5'-phospho-D-ribitylamino)uracil + NADP+ <=> 5-Amino-6-(5'-phosphoribosylamino)uracil + NADPH + H+ (R03458, EC 1.1.1.193). Catalysed by diaminohydroxyphosphoribosylaminopyrimidine deaminase / 5-amino-6-(5-phosphoribosylamino)uracil reductase: BZG29_08970.
4) 5-Amino-6-(5'-phospho-D-ribitylamino)uracil => 5-Amino-6-(1-D-ribitylamino)uracil. 5-Amino-6-(5'-phospho-D-ribitylamino)uracil + H2O <=> 5-Amino-6-(1-D-ribitylamino)uracil + Orthophosphate (R07280, EC 3.1.3.104). Catalysed by FMN hydrolase / 5-amino-6-(5-phospho-D-ribitylamino)uracil phosphatase: BZG29_26860.
5) New starting compound: D-Ribulose 5-phosphate => L-3,4-Dihydroxybutan-2-one 4-phosphate. D-Ribulose 5-phosphate <=> L-3,4-Dihydroxybutan-2-one 4-phosphate + Formate (R07281, EC 4.1.99.12). Catalysed by 3,4-dihydroxy 2-butanone 4-phosphate synthase: BZG29_20090; 3,4-dihydroxy 2-butanone 4-phosphate synthase / GTP cyclohydrolase II: BZG29_08990.
6) 5-Amino-6-(1-D-ribitylamino)uracil + L-3,4-Dihydroxybutan-2-one 4-phosphate => 6,7-Dimethyl-8-(D-ribityl)lumazine. 5-Amino-6-(1-D-ribitylamino)uracil + L-3,4-Dihydroxybutan-2-one 4-phosphate <=> 6,7-Dimethyl-8-(D-ribityl)lumazine + 2 H2O + Orthophosphate (R04457, EC 2.5.1.78). Catalysed by 6,7-dimethyl-8-ribityllumazine synthase: BZG29_08995.
7) 6,7-Dimethyl-8-(D-ribityl)lumazine => Riboflavin. 2 6,7-Dimethyl-8-(D-ribityl)lumazine <=> Riboflavin + 5-Amino-6-(1-D-ribitylamino)uracil (R00066, EC 2.5.1.9). Catalysed by riboflavin synthase: BZG29_08975.
8) Riboflavin => FMN. ATP + Riboflavin <=> ADP + FMN (R00549, EC 2.7.1.26). Catalysed by riboflavin kinase / FMN adenylyltransferase: BZG29_23180.
9) FMN => FAD. ATP + FMN <=> Diphosphate + FAD (R00161, EC 2.7.7.2). Catalysed by riboflavin kinase / FMN adenylyltransferase: BZG29_23180.

Reaction sequence 4
1) Chorismate <=> 4-Hydroxybenzoate. 4-Hydroxybenzoate + Pyruvate <=> Chorismate (R01302, EC 4.1.3.40). Catalysed by chorismate lyase: BZG29_25090.
2) 4-Hydroxybenzoate + all-trans-Polyprenyl diphosphate => 4-Hydroxy-3-polyprenylbenzoate. all-trans-Polyprenyl diphosphate + 4-Hydroxybenzoate <=> 4-Hydroxy-3-polyprenylbenzoate + Diphosphate (R05000, EC 2.5.1.39). Catalysed by 4-hydroxybenzoate polyprenyltransferase: BZG29_05300.
3) 4-Hydroxy-3-polyprenylbenzoate => 2-Polyprenylphenol. 2-Polyprenylphenol + CO2 <=> 4-Hydroxy-3-polyprenylbenzoate (R04985, EC 4.1.1.98). Catalysed by 4-hydroxy-3-polyprenylbenzoate decarboxylase: BZG29_09010; flavin prenyltransferase: BZG29_00735.
4) 2-Polyprenylphenol => 2-Polyprenyl-6-hydroxyphenol. 2-Polyprenylphenol + NADPH + H+ + Oxygen <=> 2-Polyprenyl-6-hydroxyphenol + NADP+ + H2O (R08768, EC 1.14.13.240). Catalysed by 2-polyprenylphenol 6-hydroxylase: BZG29_04425.
5) 2-Polyprenyl-6-hydroxyphenol => 2-Polyprenyl-6-methoxyphenol. 2-Polyprenyl-6-hydroxyphenol + S-Adenosyl-L-methionine <=> 2-Polyprenyl-6-methoxyphenol + S-Adenosyl-L-homocysteine (R08769, EC 2.1.1.222). Catalysed by 2-polyprenyl-6-hydroxyphenyl methylase / 3-demethylubiquinone-9 3-methyltransferase: BZG29_07640.
6) 2-Polyprenyl-6-methoxyphenol => 2-Methoxy-6-all-trans-polyprenyl-1,4-benzoquinol. 2-Polyprenyl-6-methoxyphenol + Oxygen <=> 2-Methoxy-6-all-trans-polyprenyl-1,4-benzoquinol + H2O (R12658, EC 1.14.13.-). Catalysed by 2-octaprenyl-6-methoxyphenol hydroxylase: BZG29_26985.
7) 2-Methoxy-6-all-trans-polyprenyl-1,4-benzoquinol => 5-Methoxy-2-methyl-3-(all-trans-polyprenyl)benzene-1,4-diol. S-Adenosyl-L-methionine + 2-Methoxy-6-all-trans-polyprenyl-1,4-benzoquinol <=> S-Adenosyl-L-homocysteine + 5-Methoxy-2-methyl-3-(all-trans-polyprenyl)benzene-1,4-diol (R09737, EC 2.1.1.201). Catalysed by demethylmenaquinone methyltransferase / 2-methoxy-6-polyprenyl-1,4-benzoquinol methylase: BZG29_03705.
8) 5-Methoxy-2-methyl-3-(all-trans-polyprenyl)benzene-1,4-diol => 3-Demethylubiquinol. 5-Methoxy-2-methyl-3-(all-trans-polyprenyl)benzene-1,4-diol + Reduced acceptor + Oxygen <=> 3-Demethylubiquinol + Acceptor + H2O (R12067, EC 1.14.99.60). Catalysed by 3-demethoxyubiquinol 3-hydroxylase: BZG29_04915.
9) 3-Demethylubiquinol => Ubiquinol. S-Adenosyl-L-methionine + 3-Demethylubiquinol <=> S-Adenosyl-L-homocysteine + Ubiquinol (R12657, EC 2.1.1.64). Catalysed by 2-polyprenyl-6-hydroxyphenyl methylase / 3-demethylubiquinone-9 3-methyltransferase: BZG29_07640.

Reaction sequence 5 (genes listed for only part of it)
1) GTP => Formamidopyrimidine nucleoside triphosphate. GTP + H2O <=> Formamidopyrimidine nucleoside triphosphate (R00428, EC 3.5.4.16). Catalysed by GTP cyclohydrolase IA: BZG29_00160; GTP cyclohydrolase IB: BZG29_16865.
2) Formamidopyrimidine nucleoside triphosphate => 2,5-Diaminopyrimidine nucleoside triphosphate. Formamidopyrimidine nucleoside triphosphate + H2O <=> 2,5-Diaminopyrimidine nucleoside triphosphate + Formate (R05046, EC 3.5.4.16). Catalysed by GTP cyclohydrolase IA: BZG29_00160; GTP cyclohydrolase IB: BZG29_16865.
3) 2,5-Diaminopyrimidine nucleoside triphosphate <=> 2,5-Diamino-6-(5'-triphosphoryl-3',4'-trihydroxy-2'-oxopentyl)-amino-4-oxopyrimidine (R05048, EC 3.5.4.16). Catalysed by GTP cyclohydrolase IA: BZG29_00160; GTP cyclohydrolase IB: BZG29_16865.
4) 2,5-Diamino-6-(5'-triphosphoryl-3',4'-trihydroxy-2'-oxopentyl)-amino-4-oxopyrimidine => 7,8-Dihydroneopterin 3'-triphosphate. 7,8-Dihydroneopterin 3'-triphosphate + H2O <=> 2,5-Diamino-6-(5'-triphosphoryl-3',4'-trihydroxy-2'-oxopentyl)-amino-4-oxopyrimidine (R04639, EC 3.5.4.16). Catalysed by GTP cyclohydrolase IA: BZG29_00160; GTP cyclohydrolase IB: BZG29_16865.
5) 7,8-Dihydroneopterin 3'-triphosphate => Dihydroneopterin phosphate. 7,8-Dihydroneopterin 3'-triphosphate + H2O <=> Dihydroneopterin phosphate + Diphosphate (R04638, EC 3.6.1.67). Catalysed by dihydroneopterin triphosphate diphosphatase: BZG29_03745.
6) Dihydroneopterin phosphate => 7,8-Dihydroneopterin. Reaction R04621. No gene is listed for this step.
* Alternative to steps 5-6: 7,8-Dihydroneopterin 3'-triphosphate => 7,8-Dihydroneopterin. 7,8-Dihydroneopterin 3'-triphosphate + 3 H2O <=> 7,8-Dihydroneopterin + 3 Orthophosphate (R04620, EC 3.1.3.1). Catalysed by alkaline phosphatase: BZG29_04860, BZG29_04865; alkaline phosphatase D: BZG29_24050, BZG29_27360.
7) 7,8-Dihydroneopterin => 6-(Hydroxymethyl)-7,8-dihydropterin. 7,8-Dihydroneopterin <=> Glycolaldehyde + 6-(Hydroxymethyl)-7,8-dihydropterin (R03504, EC 4.1.2.25). Catalysed by 7,8-dihydroneopterin aldolase/epimerase/oxygenase: BZG29_02880.
8) 6-(Hydroxymethyl)-7,8-dihydropterin => 6-Hydroxymethyl-7,8-dihydropterin diphosphate. ATP + 6-(Hydroxymethyl)-7,8-dihydropterin <=> AMP + 6-Hydroxymethyl-7,8-dihydropterin diphosphate (R03503, EC 2.7.6.3). Catalysed by 2-amino-4-hydroxy-6-hydroxymethyldihydropteridine diphosphokinase: BZG29_26380.
9) From the product of step 7: 6-(Hydroxymethyl)-7,8-dihydropterin => Dihydropteroate. 6-(Hydroxymethyl)-7,8-dihydropterin + 4-Aminobenzoate <=> Dihydropteroate + H2O (R03066, EC 2.5.1.15). Catalysed by dihydropteroate synthase: BZG29_12085.
10) From the product of step 8: 6-Hydroxymethyl-7,8-dihydropterin diphosphate => Dihydropteroate. 6-Hydroxymethyl-7,8-dihydropterin diphosphate + 4-Aminobenzoate <=> Diphosphate + Dihydropteroate (R03067, EC 2.5.1.15). Catalysed by dihydropteroate synthase: BZG29_12085.
11) Dihydropteroate => Dihydrofolate. ATP + Dihydropteroate + L-Glutamate <=> ADP + Orthophosphate + Dihydrofolate (R02237, EC 6.3.2.12, 6.3.2.17). Catalysed by dihydrofolate synthase / folylpolyglutamate synthase: BZG29_21920.
12) Dihydrofolate <=> Tetrahydrofolate. Tetrahydrofolate + NAD+ <=> Dihydrofolate + NADH + H+ (R00936, EC 1.5.1.3). Catalysed by dihydrofolate reductase: BZG29_17410. Alternatively: Tetrahydrofolate + NADP+ <=> Dihydrofolate + NADPH + H+ (R00939, EC 1.5.1.3). Catalysed by dihydrofolate reductase: BZG29_17410.

Reaction sequence 6
1) Chorismate <=> 4-Hydroxybenzoate. Reaction R01302 (BZG29_25090), as in step 1 of reaction sequence 4.
2) 4-Hydroxybenzoate + all-trans-Polyprenyl diphosphate => 4-Hydroxy-3-polyprenylbenzoate. Reaction R05000 (BZG29_05300), as in step 2 of reaction sequence 4.
3) 4-Hydroxy-3-polyprenylbenzoate => 2-Polyprenylphenol. Reaction R04985 (BZG29_09010, BZG29_00735), as in step 3 of reaction sequence 4.
4) 2-Polyprenylphenol => 2-Polyprenyl-6-hydroxyphenol. 2-Polyprenylphenol + Prephenate + Acceptor <=> 2-Polyprenyl-6-hydroxyphenol + Phenylpyruvate + CO2 + Reduced acceptor (R13439, EC 1.97.1.15). Catalysed by 2-(all-trans-polyprenyl)phenol 6-hydroxylase (prephenate) UbiU: BZG29_11280; 2-(all-trans-polyprenyl)phenol 6-hydroxylase (prephenate) UbiV: BZG29_11285.
5) 2-Polyprenyl-6-hydroxyphenol => 2-Polyprenyl-6-methoxyphenol. Reaction R08769 (BZG29_07640), as in step 5 of reaction sequence 4.
6) 2-Polyprenyl-6-methoxyphenol => 2-Methoxy-6-all-trans-polyprenyl-1,4-benzoquinol. 2-Polyprenyl-6-methoxyphenol + Prephenate + Acceptor <=> 2-Methoxy-6-all-trans-polyprenyl-1,4-benzoquinol + Phenylpyruvate + CO2 + Reduced acceptor (R13440, EC 1.97.1.15). Catalysed by 2-(all-trans-polyprenyl)phenol 6-hydroxylase (prephenate) UbiU: BZG29_11280; 2-(all-trans-polyprenyl)phenol 6-hydroxylase (prephenate) UbiV: BZG29_11285.
7) 2-Methoxy-6-all-trans-polyprenyl-1,4-benzoquinol => 5-Methoxy-2-methyl-3-(all-trans-polyprenyl)benzene-1,4-diol. Reaction R09737 (BZG29_03705), as in step 7 of reaction sequence 4.
8) 5-Methoxy-2-methyl-3-(all-trans-polyprenyl)benzene-1,4-diol => 3-Demethylubiquinol. 5-Methoxy-2-methyl-3-(all-trans-polyprenyl)benzene-1,4-diol + Prephenate + Acceptor <=> 3-Demethylubiquinol + Phenylpyruvate + CO2 + Reduced acceptor (R13441, EC 1.97.1.15). Catalysed by 2-(all-trans-polyprenyl)phenol 6-hydroxylase (prephenate) UbiU: BZG29_11280; 2-(all-trans-polyprenyl)phenol 6-hydroxylase (prephenate) UbiV: BZG29_11285.
9) 3-Demethylubiquinol => Ubiquinol. Reaction R12657 (BZG29_07640), as in step 9 of reaction sequence 4.

Reaction sequence 7
1) UMP <=> UDP. ATP + UMP <=> ADP + UDP (R00158, EC 2.7.4.22). Catalysed by uridylate kinase: BZG29_13160.
2) UDP <=> UTP. ATP + UDP <=> ADP + UTP (R00156, EC 2.7.4.6). Catalysed by nucleoside-diphosphate kinase: BZG29_21280.
3) UTP => CTP. ATP + UTP + Ammonia <=> ADP + Orthophosphate + CTP (R00571, EC 6.3.4.2). Catalysed by CTP synthase: pyrG (BZG29_22320). Alternatively: ATP + UTP + L-Glutamine + H2O <=> ADP + Orthophosphate + CTP + L-Glutamate (R00573, EC 6.3.4.2). Catalysed by CTP synthase: pyrG.
4) CTP <=> CDP. ATP + CDP <=> ADP + CTP (R00570, EC 2.7.4.6). Catalysed by nucleoside-diphosphate kinase: BZG29_21280.

Reaction sequence 8
1) L-Aspartate => Iminoaspartate. L-Aspartate + Oxygen <=> Iminoaspartate + Hydrogen peroxide (R00481, EC 1.4.3.16). Catalysed by L-aspartate oxidase: BZG29_14570.
2) Iminoaspartate => Quinolinate. Quinolinate + 2 H2O + Orthophosphate <=> Iminoaspartate + Glycerone phosphate (R04292, EC 2.5.1.72). Catalysed by quinolinate synthase: BZG29_16050.
3) Quinolinate => Nicotinate D-ribonucleotide. Nicotinate D-ribonucleotide + Diphosphate + CO2 <=> Quinolinate + 5-Phospho-alpha-D-ribose 1-diphosphate (R03348, EC 2.4.2.19). Catalysed by nicotinate-nucleotide pyrophosphorylase (carboxylating): BZG29_16045.
4) Nicotinate D-ribonucleotide => Deamino-NAD+. ATP + Nicotinate D-ribonucleotide <=> Diphosphate + Deamino-NAD+ (R03005, EC 2.7.7.18). Catalysed by nicotinate-nucleotide adenylyltransferase: BZG29_24075.
5) Deamino-NAD+ => NAD+. ATP + Deamino-NAD+ + L-Glutamine + H2O <=> AMP + Diphosphate + NAD+ + L-Glutamate (R00257, EC 6.3.5.1). Catalysed by NAD+ synthase (glutamine-hydrolysing): BZG29_01340, BZG29_09950.

Reaction sequence 9
1) Pantothenate => D-4'-Phosphopantothenate. ATP + Pantothenate <=> ADP + D-4'-Phosphopantothenate (R03018, EC 2.7.1.33). Catalysed by type III pantothenate kinase: BZG29_04745.
2) D-4'-Phosphopantothenate => (R)-4'-Phosphopantothenoyl-L-cysteine. CTP + D-4'-Phosphopantothenate + L-Cysteine <=> CMP + Diphosphate + (R)-4'-Phosphopantothenoyl-L-cysteine (R04231, EC 6.3.2.5). Catalysed by phosphopantothenoylcysteine decarboxylase / phosphopantothenate---cysteine ligase: BZG29_23195.
3) (R)-4'-Phosphopantothenoyl-L-cysteine => Pantetheine 4'-phosphate. (R)-4'-Phosphopantothenoyl-L-cysteine <=> Pantetheine 4'-phosphate + CO2 (R03269, EC 4.1.1.36). Catalysed by phosphopantothenoylcysteine decarboxylase / phosphopantothenate---cysteine ligase: BZG29_23195.
4) Pantetheine 4'-phosphate => Dephospho-CoA. ATP + Pantetheine 4'-phosphate <=> Diphosphate + Dephospho-CoA (R03035, EC 2.7.7.3). Catalysed by pantetheine-phosphate adenylyltransferase: BZG29_01440.
5) Dephospho-CoA => CoA. ATP + Dephospho-CoA <=> ADP + CoA (R00130, EC 2.7.1.24). Catalysed by dephospho-CoA kinase: BZG29_05740.

Reaction sequence 10
1) Pimeloyl-[acyl-carrier protein] => 8-Amino-7-oxononanoate. Pimeloyl-[acyl-carrier protein] + L-Alanine <=> 8-Amino-7-oxononanoate + Acyl-carrier protein + CO2 (R10124, EC 2.3.1.47). Catalysed by 8-amino-7-oxononanoate synthase: BZG29_00950, BZG29_17440.
2) New starting compound: Pimeloyl-CoA => 8-Amino-7-oxononanoate. Pimeloyl-CoA + L-Alanine <=> 8-Amino-7-oxononanoate + CoA + CO2 (R03210, EC 2.3.1.47). Catalysed by 8-amino-7-oxononanoate synthase: BZG29_00950, BZG29_17440.
3) 8-Amino-7-oxononanoate => 7,8-Diaminononanoate. S-Adenosyl-L-methionine + 8-Amino-7-oxononanoate <=> S-Adenosyl-4-methylthio-2-oxobutanoate + 7,8-Diaminononanoate (R03231, EC 2.6.1.62). Catalysed by adenosylmethionine---8-amino-7-oxononanoate aminotransferase: BZG29_00945.
4) 7,8-Diaminononanoate => Dethiobiotin. ATP + 7,8-Diaminononanoate + CO2 <=> ADP + Orthophosphate + Dethiobiotin (R03182, EC 6.3.3.3). Catalysed by dethiobiotin synthetase: BZG29_00955.
5) Dethiobiotin => Biotin. Dethiobiotin + Sulfur donor + 2 S-Adenosyl-L-methionine + 2 e- + 2 H+ <=> Biotin + 2 L-Methionine + 2 5'-Deoxyadenosine (R01078, EC 2.8.1.6). Catalysed by biotin synthase: BZG29_00960.

Reaction sequence 11
1) GTP => (8S)-3',8-Cyclo-7,8-dihydroguanosine 5'-triphosphate. GTP + S-Adenosyl-L-methionine + Reduced acceptor <=> (8S)-3',8-Cyclo-7,8-dihydroguanosine 5'-triphosphate + 5'-Deoxyadenosine + L-Methionine + Acceptor (R09394, EC 4.1.99.22). Catalysed by GTP 3',8-cyclase: BZG29_09210, BZG29_13920, BZG29_23070.
2) (8S)-3',8-Cyclo-7,8-dihydroguanosine 5'-triphosphate => Precursor Z. (8S)-3',8-Cyclo-7,8-dihydroguanosine 5'-triphosphate + H2O <=> Precursor Z + Diphosphate (R11372, EC 4.6.1.17). Catalysed by cyclic pyranopterin monophosphate synthase: BZG29_26265.
3) Precursor Z => Molybdopterin. Precursor Z + 2 Thiocarboxy-[sulfur-carrier protein] <=> Molybdopterin + 2 Sulfur-carrier protein (R09395, EC 2.8.1.12). Catalysed by molybdopterin synthase catalytic subunit: BZG29_10710.
4) Molybdopterin => Adenylated molybdopterin. ATP + Molybdopterin <=> Diphosphate + Adenylated molybdopterin (R09726, EC 2.7.7.75). Catalysed by molybdopterin adenylyltransferase: BZG29_25755.
5) Adenylated molybdopterin => Molybdoenzyme molybdenum cofactor. Adenylated molybdopterin + Molybdate <=> Molybdoenzyme molybdenum cofactor + AMP + H2O (R09735, EC 2.10.1.1). Catalysed by molybdopterin molybdotransferase: BZG29_14310, BZG29_23075.

Reaction sequence 12
1) IMP => N6-(1,2-Dicarboxyethyl)-AMP. GTP + IMP + L-Aspartate <=> GDP + Orthophosphate + N6-(1,2-Dicarboxyethyl)-AMP (R01135, EC 6.3.4.4). Catalysed by adenylosuccinate synthase: BZG29_21205.
2) N6-(1,2-Dicarboxyethyl)-AMP => AMP. N6-(1,2-Dicarboxyethyl)-AMP <=> Fumarate + AMP (R01083, EC 4.3.2.2). Catalysed by adenylosuccinate lyase: BZG29_27105.
3) AMP => ADP. ATP + AMP <=> 2 ADP (R00127, EC 2.7.4.3). Catalysed by adenylate kinase: BZG29_07980.

Name of this pathway: Biosynthesis of cofactors - Janthinobacterium sp. LM6
KEGG pathway jal01240
Class: Pathway map
